Cardiolipin Biosynthesis CL(i-14:0/i-13:0/a-13:0/i-24:0) (SMP0062004, PW062956)

Organism: Homo sapiens
Category: Disease

Summary
Cardiolipin (CL) is an important component of the inner mitochondrial membrane where it constitutes about 20% of the total lipid composition. It is essential for the optimal function of numerous enzymes that are involved in mitochondrial energy metabolism. (Wikipedia) Cardiolipin biosynthesis occurs mainly in the mitochondria, but there also exists an alternative synthesis route for CDP-diacylglycerol that takes place in the endoplasmic reticulum. This second route may supplement this pathway. All membrane-localized enzymes are coloured dark green in the image. First, dihydroxyacetone phosphate (or glycerone phosphate) from glycolysis is used by the cytosolic enzyme glycerol-3-phosphate dehydrogenase [NAD(+)] to synthesize sn-glycerol 3-phosphate. Second, the mitochondrial outer membrane enzyme glycerol-3-phosphate acyltransferase esterifies an acyl-group to the sn-1 position of sn-glycerol 3-phosphate to form 1-acyl-sn-glycerol 3-phosphate (lysophosphatidic acid or LPA). Third, the enzyme 1-acyl-sn-glycerol-3-phosphate acyltransferase converts LPA into phosphatidic acid (PA or 1,2-diacyl-sn-glycerol 3-phosphate) by esterifying an acyl-group to the sn-2 position of the glycerol backbone. PA is then transferred to the inner mitochondrial membrane to continue cardiolipin synthesis. Fourth, magnesium-dependent phosphatidate cytidylyltransferase catalyzes the conversion of PA into CDP-diacylglycerol. Fifth, CDP-diacylglycerol--glycerol-3-phosphate 3-phosphatidyltransferase synthesizes phosphatidylglycerophosphate (PGP). Sixth, phosphatidylglycerophosphatase and protein-tyrosine phosphatase dephosphorylates PGP to form phosphatidylglycerol (PG). Last, cardiolipin synthase catalyzes the synthesis of cardiolipin by transferring a phosphatidyl group from a second CDP-diacylglycerol to PG. It requires a divalent metal cation cofactor. Newly synthesized cardiolipins undergo remodeling, a process carried out by the enzyme tafazzin. A mutated tafazzin gene disrupts this post-synthetic remodeling and causes Barth syndrome (BTHS), an X-linked human disease (PMID: 16973164). BTHS patients seem to lack acyl specificity and consequently, many potential cardiolipin species can exist (PMID: 16226238).

Proteins
Phosphatidate cytidylyltransferase 2 (CDS2, O95674); Cardiolipin synthase (CRLS1, Q9UJA2); CDP-diacylglycerol--glycerol-3-phosphate 3-phosphatidyltransferase, mitochondrial (PGS1, Q32NB8); Glycerol-3-phosphate acyltransferase 1, mitochondrial (GPAM, Q9HCL2); Glycerol-3-phosphate dehydrogenase [NAD(+)], cytoplasmic (GPD1, P21695); Phosphatidylglycerophosphatase and protein-tyrosine phosphatase 1 (PTPMT1, Q8WUK0); 1-acyl-sn-glycerol-3-phosphate acyltransferase epsilon (AGPAT5, Q9NUQ2)

Metabolites
CDP-DG(a-13:0/i-24:0); CDP-DG(i-14:0/i-13:0); CL(i-14:0/i-13:0/a-13:0/i-24:0); Coenzyme A; Cytidine monophosphate; Cytidine triphosphate; Dihydroxyacetone phosphate; Glycerol 3-phosphate; Hydrogen Ion; Isotetradecanoyl-CoA; Isotridecanoyl-CoA; LPA(i-14:0/0:0); NAD; NADH; PA(i-14:0/i-13:0); PG(i-14:0/i-13:0); PGP(i-14:0/i-13:0); Phosphate; Pyrophosphate; Water

Reactions and transport
1. NADH + Dihydroxyacetone phosphate + Hydrogen Ion => NAD + Glycerol 3-phosphate; catalyst: Glycerol-3-phosphate dehydrogenase [NAD(+)], cytoplasmic (GPD1)
2. Isotetradecanoyl-CoA + Glycerol 3-phosphate => Coenzyme A + LPA(i-14:0/0:0); catalyst: Glycerol-3-phosphate acyltransferase 1, mitochondrial (GPAM)
3. LPA(i-14:0/0:0) + Isotridecanoyl-CoA => PA(i-14:0/i-13:0) + Coenzyme A; catalyst: 1-acyl-sn-glycerol-3-phosphate acyltransferase epsilon (AGPAT5)
4. PA(i-14:0/i-13:0) + Cytidine triphosphate => CDP-DG(i-14:0/i-13:0) + Pyrophosphate; catalyst: Phosphatidate cytidylyltransferase 2 (CDS2); EC 2.7.7.41
5. CDP-DG(i-14:0/i-13:0) + Glycerol 3-phosphate => Cytidine monophosphate + PGP(i-14:0/i-13:0); catalyst: CDP-diacylglycerol--glycerol-3-phosphate 3-phosphatidyltransferase, mitochondrial (PGS1); EC 2.7.8.5
6. Water + PGP(i-14:0/i-13:0) => PG(i-14:0/i-13:0) + Phosphate; catalyst: Phosphatidylglycerophosphatase and protein-tyrosine phosphatase 1 (PTPMT1)
7. PG(i-14:0/i-13:0) + CDP-DG(a-13:0/i-24:0) => Cytidine monophosphate + CL(i-14:0/i-13:0/a-13:0/i-24:0); catalyst: Cardiolipin synthase (CRLS1)

Linked pathways
Glycolysis via Dihydroxyacetone phosphate

References
PMID 16678169, PMID 21173190, PMID 22409430, PMID 18238778, PMID 16460752, PMID 24549054, PMID 7772607, PMID 14702039, PMID 17974005